One subsystem of AGORA2 Enterococcus faecium HF50105, a genome-scale metabolic model of Enterococcus faecium HF50105, version 2.01: 12 reactions and 18 genes.

1. S-adenosylhomocysteine nucleosidase reversible, EC 3.2.2.9
   S-Adenosyl-L-homocysteine + H2O <-> Adenine + S-Ribosyl-L-homocysteine  (cytosol)
   Genes: SQY_RS13890 and SQY_RS13890

2. S-ribosylhomocysteine cleavage enzyme, EC 4.4.1.21
   S-Ribosyl-L-homocysteine -> 4,5-dihydroxy-2,3-pentanedione + L-homocysteine  (cytosol)
   Genes: SQY_RS14190

3. Cystathionine Beta-Synthase, EC 4.2.1.22
   L-homocysteine + L-serine -> L-cystathionine + H2O  (cytosol)
   Genes: 1157481.3.1229_5.peg or 1157481.3.2238_8.peg

4. Cystathionine G-Lyase, EC 4.4.1.1
   L-cystathionine + H2O -> 2-Oxobutanoate + L-cysteine + Ammonium  (cytosol)
   Genes: SQY_RS14185

5. Cysteine Desulfhydrase, EC 4.4.1.1
   L-cysteine + H2O -> Hydrogen sulfide + Ammonium + Pyruvate  (cytosol)
   Genes: SQY_RS14185 or SQY_RS06810

6. cysteine synthase, EC 2.5.1.47
   O-Acetyl-L-serine + Hydrogen sulfide -> Acetate + L-cysteine + H+  (cytosol)
   Genes: 1157481.3.1229_5.peg or 1157481.3.2238_8.peg

7. cysteine synthase (Thiosulfate), EC 2.5.1.47
   O-Acetyl-L-serine + Reduced thioredoxin + thiosulfate(2-) <-> Acetate + L-cysteine + H+ + Sulfite + Oxidized thioredoxin  (cytosol)
   Genes: SQY_RS09255

8. L-methionine-S-oxide reductase, reversible, EC 1.8.4.13, 1.8.4.14
   L-Methionine Sulfoxide + Reduced thioredoxin <-> H2O + L-methionine + Oxidized thioredoxin  (cytosol)
   Genes: SQY_RS15595 or SQY_RS04665 or SQY_RS10150

9. Methionine Adenosyltransferase, EC 2.5.1.6
   ATP + H2O + L-methionine -> S-Adenosyl-L-methionine + phosphate + Diphosphate  (cytosol)
   Genes: SQY_RS06940

10. 5 methyltetrahydropteroyltriglutamate homocysteine S methyltransferase, EC 2.1.1.14
   5 Methyltetrahydropteroyltri L glutamate + L-homocysteine -> L-methionine + Tetrahydropteroyltri L glutamate  (cytosol)
   Genes: 1157481.3.2023_20.peg or 1157481.3.933_20.peg

11. Serine acetyltransferase (EC 2.3.1.30)
   Acetyl-CoA + L-serine -> O-Acetyl-L-serine + CoA  (cytosol)
   Genes: 1157481.3.2231_3.peg or 1157481.3.2473_1.peg or 1157481.3.2494_2.peg

12. L-Serine Ammonia-Lyase Ec:4.3.1.17
   L-serine -> Ammonium + Pyruvate  (cytosol)
   Genes: SQY_RS05865 and SQY_RS05870

Subsystem: Methionine and cysteine metabolism